One subsystem of NAW_salarecon (opencobra/COBRA.tutorials), a genome-scale metabolic model of an organism or community that the file does not name: 12 reactions.
The model file names no subsystems; reactions are grouped by the subsystem or pathway that their identifiers have in BiGG, VMH, KEGG or MetaCyc, so a group may be only a fragment of its pathway.

- H2O [cytosol] <-> H2O [peroxisome]. H2O transport  peroxisomal, no gene assigned.
- Hydrogen peroxide [cytosol] <-> Hydrogen peroxide [peroxisome]. Hydrogen peroxide transport via diffusion, glyoxysome, no gene assigned.
- H+ [cytosol] <-> H+ [peroxisome]. H transporter, peroxisome, no gene assigned.
- O2 [cytosol] <-> O2 [peroxisome]. O2 transport glycosome, no gene assigned.
- Hypoxanthine [cytosol] <-> Hypoxanthine [peroxisome]. Hypoxanthine diffusion in peroxisome, no gene assigned.
- Urate [peroxisome] -> Urate [cytosol]. Urate export from peroxisome, no gene assigned.
- Xanthine [cytosol] -> Xanthine [peroxisome]. Xanthine diffusion in peroxisome, no gene assigned.
- Nicotinamide adenine dinucleotide - reduced [cytosol] <-> Nicotinamide adenine dinucleotide - reduced [peroxisome]. NADH transporter, peroxisome, no gene assigned.
- Ammonium [cytosol] <-> Ammonium [peroxisome]. Ammonia peroxisomal transport, no gene assigned.
- Nicotinamide adenine dinucleotide [peroxisome] <-> Nicotinamide adenine dinucleotide [cytosol]. Nad transport, glycosomal, no gene assigned.
- 2,3,4,5-Tetrahydropyridine-2-carboxylate [cytosol] <-> 2,3,4,5-Tetrahydropyridine-2-carboxylate [peroxisome]. 2,3,4,5-Tetrahydropyridine-2-carboxylate transport, peroxisomal, no gene assigned.
- L-Lysine [cytosol] -> L-Lysine [peroxisome]. L-lysine transport, peroxisomal (irreversible), no gene assigned.

Subsystem: Transport, Peroxisomal